# Starch and sucrose metabolism - Staphylococcus aureus subsp. aureus VC40
KEGG pathway suv00500
Organism: Staphylococcus aureus subsp. aureus VC40 (Prokaryotes > Bacteria > Bacilli > Staphylococcus)
Derived from the reference map by orthology, which does not show that the pathway is active here.
Class: Metabolism > Carbohydrate metabolism

Reactions:
D-Glucose 1-phosphate => UDP-glucose. UTP + D-Glucose 1-phosphate <=> Diphosphate + UDP-glucose (R00289, EC 2.7.7.9). Catalysed by UTP--glucose-1-phosphate uridylyltransferase: SAVC_11370.
D-Glucose 1-phosphate <=> D-Glucose 6-phosphate (R08639, EC 5.4.2.2). Catalysed by phosphoglucomutase: SAVC_11330.
D-Glucose => D-Glucose 6-phosphate. ATP + D-Glucose <=> ADP + D-Glucose 6-phosphate (R00299, EC 2.7.1.2). Catalysed by glucokinase: SAVC_06980.
D-Glucose 6-phosphate <=> D-Fructose 6-phosphate (R00771, EC 5.3.1.9). Catalysed by glucose-6-phosphate isomerase: pgi (SAVC_03985).
alpha,alpha'-Trehalose 6-phosphate => D-Glucose + D-Glucose 6-phosphate. H2O + alpha,alpha'-Trehalose 6-phosphate <=> D-Glucose + D-Glucose 6-phosphate (R00837, EC 3.2.1.93). Catalysed by trehalose-6-phosphate hydrolase: SAVC_01960.
alpha,alpha-Trehalose => alpha,alpha'-Trehalose 6-phosphate. alpha,alpha-Trehalose + Protein N(pi)-phospho-L-histidine <=> alpha,alpha'-Trehalose 6-phosphate + Protein histidine (R02780, EC 2.7.1.201). Catalysed by sugar PTS system EIIA component: SAVC_06360; trehalose PTS system EIIBC or EIIBCA component: SAVC_01955.
6-Phospho-beta-D-glucosyl-(1,4)-D-glucose => D-Glucose 6-phosphate + D-Glucose. 6-Phospho-beta-D-glucosyl-(1,4)-D-glucose + H2O <=> D-Glucose + D-Glucose 6-phosphate (R00839, EC 3.2.1.86). Catalysed by 6-phospho-beta-glucosidase: SAVC_01070.
Maltose => D-Glucose. Maltose + H2O <=> 2 D-Glucose (R00028, EC 3.2.1.20). Catalysed by alpha-glucosidase: SAVC_06785.
Maltose => Maltose 6'-phosphate. Protein N(pi)-phospho-L-histidine + Maltose <=> Protein histidine + Maltose 6'-phosphate (R04111, EC 2.7.1.208). Catalysed by alpha-glucoside PTS system EIICB component: SAVC_10480; sugar PTS system EIIA component: SAVC_06360; maltose/glucose PTS system EIICB component: SAVC_00950.
Sucrose => D-Glucose + D-Fructose. Sucrose + H2O <=> D-Fructose + D-Glucose (R00801, EC 3.2.1.20, 3.2.1.26). Catalysed by alpha-glucosidase: SAVC_06785; beta-fructofuranosidase: SAVC_09085.
D-Fructose => D-Fructose 6-phosphate. ATP + D-Fructose <=> ADP + D-Fructose 6-phosphate (R00760, EC 2.7.1.4). Catalysed by fructokinase: SAVC_09080.
Sucrose => Sucrose 6-phosphate. Sucrose + Protein N(pi)-phospho-L-histidine <=> Sucrose 6-phosphate + Protein histidine (R00811, EC 2.7.1.211). Catalysed by sucrose PTS system EIIBCA or EIIBC component: SAVC_00730, SAVC_10755.
Sucrose 6-phosphate => D-Fructose + D-Glucose 6-phosphate. Sucrose 6-phosphate + H2O <=> D-Fructose + D-Glucose 6-phosphate (R03921, EC 3.2.1.26). Catalysed by beta-fructofuranosidase: SAVC_09085.
